AGORA2 Salmonella enterica subsp enterica serovar Enteritidis str 22510 1: Glycerophospholipid metabolism (part 2 of 2)
Organism: Salmonella enterica subsp enterica serovar Enteritidis str 22510 1
189 reactions and 26 genes.

- Water + Phosphatidylglycerophosphate (14-methyl-hexadecanoyl, anteiso-C17) → Phosphatidylglycerol (14-methyl-hexadecanoyl, anteiso-C17) + hydrogenphosphate in the cytosol. anteisoheptadecanoyl-Phosphatidylglycerophosphate phosphohydrolase (EC 3.1.3.27), encoded by SEEE5101_RS30980 or SEEE5101_RS36965.
- CDP-1,2-dianteisoheptadecanoylglycerol (14-methyl-hexadecanoyl, anteiso-C17) + L-serine → CMP + proton + Phosphatidylserine (14-methyl-hexadecanoyl, anteiso-C17) in the cytosol. anteisoheptadecanoyl-CDPdiacylglycerol-serine O-phosphatidyltransferase (EC 2.7.8.8), encoded by SEEE5101_RS26815.
- proton + Phosphatidylserine (14-methyl-hexadecanoyl, anteiso-C17) → Carbon dioxide + Phosphatidylethanolamine (14-methyl-hexadecanoyl, anteiso-C17) in the cytosol. anteisoheptadecanoyl-phosphatidylserine decarboxylase (EC 4.1.1.65), encoded by SEEE5101_RS38730.
- Glycerol 3-phosphate + proton + fa1coa,Iso-C14:0 CoA Isotetradecanoyl-CoA → 1-isotetradecanoyl-sn-glycerol 3-phosphate (12-methyl-tridecanoyl, iso-C14) + Coenzyme A in the cytosol. isotetradecanoyl-glycerol-3-phosphate O-acyltransferase (EC 2.3.1.15), encoded by SEEE5101_RS38190 or (SEEE5101_RS45810 and SEEE5101_RS34315).
- 1-isotetradecanoyl-sn-glycerol 3-phosphate (12-methyl-tridecanoyl, iso-C14) + fa1coa,Iso-C14:0 CoA Isotetradecanoyl-CoA → Coenzyme A + proton + 1,2-diisotetradecanoyl-sn-glycerol 3-phosphate (12-methyl-tridecanoyl, iso-C14) in the cytosol. isotetradecanoyl-1-acylglycerol-3-phosphate O-acyltransferase (EC 2.3.1.51), encoded by SEEE5101_RS45645.
- CTP + proton + 1,2-diisotetradecanoyl-sn-glycerol 3-phosphate (12-methyl-tridecanoyl, iso-C14) → CDP-1,2-diisotetradecanoylglycerol (12-methyl-tridecanoyl, iso-C14) + Diphosphate in the cytosol. isotetradecanoyl-phosphatidate cytidylyltransferase (EC 2.7.7.41), encoded by SEEE5101_RS33885.
- CDP-1,2-diisotetradecanoylglycerol (12-methyl-tridecanoyl, iso-C14) + Glycerol 3-phosphate → CMP + proton + Phosphatidylglycerophosphate (12-methyltridecanoyl, iso-C14) in the cytosol. isotetradecanoyl-CDPdiacylglycerolsn-glycerol-3-phosphate 3-phosphatidyltransferase (EC 2.7.8.5), encoded by SEEE5101_RS28815.
- Water + Phosphatidylglycerophosphate (12-methyltridecanoyl, iso-C14) → Phosphatidylglycerol (12-methyltridecanoyl, iso-C14) + hydrogenphosphate in the cytosol. isotetradecanoyl-Phosphatidylglycerophosphate phosphohydrolase (EC 3.1.3.27), encoded by SEEE5101_RS30980 or SEEE5101_RS36965.
- CDP-1,2-diisotetradecanoylglycerol (12-methyl-tridecanoyl, iso-C14) + L-serine → CMP + proton + Phosphatidylserine (12-methyl-tridecanoyl, iso-C14) in the cytosol. isotetradecanoyl-CDPdiacylglycerol-serine O-phosphatidyltransferase (EC 2.7.8.8), encoded by SEEE5101_RS26815.
- proton + Phosphatidylserine (12-methyl-tridecanoyl, iso-C14) → Carbon dioxide + Phosphatidylethanolamine (12-methyl-tridecanoyl, iso-C14) in the cytosol. isotetradecanoyl-phosphatidylserine decarboxylase (EC 4.1.1.65), encoded by SEEE5101_RS38730.
- Glycerol 3-phosphate + proton + fa3coa,Iso-C15:0 CoA Isopentadecanoyl-CoA → 1-isopentadecanoyl-sn-glycerol 3-phosphate (13-methyl-tetradecanoyl, iso-C15) + Coenzyme A in the cytosol. isopentadecanoyl-glycerol-3-phosphate O-acyltransferase (EC 2.3.1.15), encoded by SEEE5101_RS38190 or (SEEE5101_RS45810 and SEEE5101_RS34315).
- 1-isopentadecanoyl-sn-glycerol 3-phosphate (13-methyl-tetradecanoyl, iso-C15) + fa3coa,Iso-C15:0 CoA Isopentadecanoyl-CoA → Coenzyme A + proton + 1,2-diisopentadecanoyl-sn-glycerol 3-phosphate (13-methyl-tetradecanoyl, iso-C15) in the cytosol. isopentadecanoyl-1-acylglycerol-3-phosphate O-acyltransferase (EC 2.3.1.51), encoded by SEEE5101_RS45645.
- CTP + proton + 1,2-diisopentadecanoyl-sn-glycerol 3-phosphate (13-methyl-tetradecanoyl, iso-C15) → CDP-1,2-diisopentadecanoylglycerol (13-methyl-tetradecanoyl, iso-C15) + Diphosphate in the cytosol. isopentadecanoyl-phosphatidate cytidylyltransferase (EC 2.7.7.41), encoded by SEEE5101_RS33885.
- CDP-1,2-diisopentadecanoylglycerol (13-methyl-tetradecanoyl, iso-C15) + Glycerol 3-phosphate → CMP + proton + Phosphatidylglycerophosphate (13-methyltetradecanoyl, iso-C15) in the cytosol. isopentadecanoyl-CDPdiacylglycerolsn-glycerol-3-phosphate 3-phosphatidyltransferase (EC 2.7.8.5), encoded by SEEE5101_RS28815.
- Water + Phosphatidylglycerophosphate (13-methyltetradecanoyl, iso-C15) → Phosphatidylglycerol (13-methyltetradecanoyl, iso-C15) + hydrogenphosphate in the cytosol. isopentadecanoyl-Phosphatidylglycerophosphate phosphohydrolase (EC 3.1.3.27), encoded by SEEE5101_RS30980 or SEEE5101_RS36965.
- CDP-1,2-diisopentadecanoylglycerol (13-methyl-tetradecanoyl, iso-C15) + L-serine → CMP + proton + Phosphatidylserine (13-methyl-tetradecanoyl, iso-C15) in the cytosol. isopentadecanoyl-CDPdiacylglycerol-serine O-phosphatidyltransferase (EC 2.7.8.8), encoded by SEEE5101_RS26815.
- proton + Phosphatidylserine (13-methyl-tetradecanoyl, iso-C15) → Carbon dioxide + Phosphatidylethanolamine (13-methyl-tetradecanoyl, iso-C15) in the cytosol. isopentadecanoyl-phosphatidylserine decarboxylase (EC 4.1.1.65), encoded by SEEE5101_RS38730.
- Glycerol 3-phosphate + proton + fa6coa,Iso-C16:0 CoA Isohexadecanoyl-CoA → 1-isohexadecanoyl-sn-glycerol 3-phosphate (14-methyl-pentadecanoyl, iso-C16) + Coenzyme A in the cytosol. isohexadecanoyl-glycerol-3-phosphate O-acyltransferase (EC 2.3.1.15), encoded by SEEE5101_RS38190 or (SEEE5101_RS45810 and SEEE5101_RS34315).
- 1-isohexadecanoyl-sn-glycerol 3-phosphate (14-methyl-pentadecanoyl, iso-C16) + fa6coa,Iso-C16:0 CoA Isohexadecanoyl-CoA → Coenzyme A + proton + 1,2-diisohexadecanoyl-sn-glycerol 3-phosphate (14-methyl-pentadecanoyl, iso-C16) in the cytosol. isohexadecanoyl-1-acylglycerol-3-phosphate O-acyltransferase (EC 2.3.1.51), encoded by SEEE5101_RS45645.
- CTP + proton + 1,2-diisohexadecanoyl-sn-glycerol 3-phosphate (14-methyl-pentadecanoyl, iso-C16) → CDP-1,2-diisohexadecanoylglycerol (14-methyl-pentadecanoyl, iso-C16) + Diphosphate in the cytosol. isohexadecanoyl-phosphatidate cytidylyltransferase (EC 2.7.7.41), encoded by SEEE5101_RS33885.
- CDP-1,2-diisohexadecanoylglycerol (14-methyl-pentadecanoyl, iso-C16) + Glycerol 3-phosphate → CMP + proton + Phosphatidylglycerophosphate (14-methylpentadecanoyl, iso-C16) in the cytosol. isohexadecanoyl-CDPdiacylglycerolsn-glycerol-3-phosphate 3-phosphatidyltransferase (EC 2.7.8.5), encoded by SEEE5101_RS28815.
- Water + Phosphatidylglycerophosphate (14-methylpentadecanoyl, iso-C16) → Phosphatidylglycerol (14-methylpentadecanoyl, iso-C16) + hydrogenphosphate in the cytosol. isohexadecanoyl-Phosphatidylglycerophosphate phosphohydrolase (EC 3.1.3.27), encoded by SEEE5101_RS30980 or SEEE5101_RS36965.
- CDP-1,2-diisohexadecanoylglycerol (14-methyl-pentadecanoyl, iso-C16) + L-serine → CMP + proton + Phosphatidylserine (14-methyl-pentadecanoyl, iso-C16) in the cytosol. isohexadecanoyl-CDPdiacylglycerol-serine O-phosphatidyltransferase (EC 2.7.8.8), encoded by SEEE5101_RS26815.
- proton + Phosphatidylserine (14-methyl-pentadecanoyl, iso-C16) → Carbon dioxide + Phosphatidylethanolamine (14-methyl-pentadecanoyl, iso-C16) in the cytosol. isohexadecanoyl-phosphatidylserine decarboxylase (EC 4.1.1.65), encoded by SEEE5101_RS38730.
- Glycerol 3-phosphate + fa11coa, Iso-C17:0 CoA Isoheptadecanoyl-CoA → 1-isoheptadecanoyl-sn-glycerol 3-phosphate (15-methyl-hexadecanoyl, iso-C17) + Coenzyme A in the cytosol. isoheptadecanoyl-glycerol-3-phosphate O-acyltransferase (EC 2.3.1.15), encoded by SEEE5101_RS38190 or (SEEE5101_RS45810 and SEEE5101_RS34315).
- 1-isoheptadecanoyl-sn-glycerol 3-phosphate (15-methyl-hexadecanoyl, iso-C17) + fa11coa, Iso-C17:0 CoA Isoheptadecanoyl-CoA → Coenzyme A + 1,2-diisoheptadecanoyl-sn-glycerol 3-phosphate (15-methyl-hexadecanoyl, iso-C17) in the cytosol. isoheptadecanoyl-1-acylglycerol-3-phosphate O-acyltransferase (EC 2.3.1.51), encoded by SEEE5101_RS45645.
- CTP + proton + 1,2-diisoheptadecanoyl-sn-glycerol 3-phosphate (15-methyl-hexadecanoyl, iso-C17) → CDP-1,2-diisoheptadecanoylglycerol (15-methyl-hexadecanoyl, iso-C17) + Diphosphate in the cytosol. isoheptadecanoyl-phosphatidate cytidylyltransferase (EC 2.7.7.41), encoded by SEEE5101_RS33885.
- CDP-1,2-diisoheptadecanoylglycerol (15-methyl-hexadecanoyl, iso-C17) + Glycerol 3-phosphate → CMP + proton + Phosphatidylglycerophosphate (15-methyl-hexadecanoyl, iso-C17) in the cytosol. isoheptadecanoyl-CDPdiacylglycerolsn-glycerol-3-phosphate 3-phosphatidyltransferase (EC 2.7.8.5), encoded by SEEE5101_RS28815.
- Water + Phosphatidylglycerophosphate (15-methyl-hexadecanoyl, iso-C17) → Phosphatidylglycerol (15-methyl-hexadecanoyl, iso-C17) + hydrogenphosphate in the cytosol. isoheptadecanoyl-Phosphatidylglycerophosphate phosphohydrolase (EC 3.1.3.27), encoded by SEEE5101_RS30980 or SEEE5101_RS36965.
- CDP-1,2-diisoheptadecanoylglycerol (15-methyl-hexadecanoyl, iso-C17) + L-serine → CMP + proton + Phosphatidylserine (15-methyl-hexadecanoyl, iso-C17) in the cytosol. isoheptadecanoyl-CDPdiacylglycerol-serine O-phosphatidyltransferase (EC 2.7.8.8), encoded by SEEE5101_RS26815.
- proton + Phosphatidylserine (15-methyl-hexadecanoyl, iso-C17) → Carbon dioxide + Phosphatidylethanolamine (15-methyl-hexadecanoyl, iso-C17) in the cytosol. isoheptadecanoyl-phosphatidylserine decarboxylase (EC 4.1.1.65), encoded by SEEE5101_RS38730.
- Glycerol 3-phosphate + Nicotinamide adenine dinucleotide ⇌ Dihydroxyacetone phosphate + proton + Nicotinamide adenine dinucleotide - reduced in the cytosol. Glycerol-3-Phosphate Dehydrogenase (NAD) (EC 1.1.1.94), encoded by SEEE5101_RS40910.
- Glycerol 3-phosphate + Nicotinamide adenine dinucleotide phosphate → Dihydroxyacetone phosphate + proton + Nicotinamide adenine dinucleotide phosphate - reduced in the cytosol. glycerol-3-phosphate dehydrogenase (NADP) (EC 1.1.1.94), encoded by SEEE5101_RS40910.
- Glycerol 3-phosphate + Ubiquinone-8 → Dihydroxyacetone phosphate + Ubiquinol-8 in the cytosol. glycerol-3-phosphate dehydrogenase (ubiquinone-8) (EC 1.1.99.5), encoded by SEEE5101_RS41785 or (SEEE5101_RS25730 and SEEE5101_RS25725).
- Glycerol 3-phosphate + Menaquinone 8 → Dihydroxyacetone phosphate + Menaquinol 8 in the cytosol. glycerol-3-phosphate dehydrogenase (menaquinone-8) (EC 1.1.99.5), encoded by SEEE5101_RS41785 or (SEEE5101_RS25730 and SEEE5101_RS25725).
- 2-Demethylmenaquinone 8 + Glycerol 3-phosphate → 2-Demethylmenaquinol 8 + Dihydroxyacetone phosphate in the cytosol. glycerol-3-phosphate dehydrogenase (demethylmenaquinone-8) (EC 1.1.99.5), encoded by SEEE5101_RS41785 or (SEEE5101_RS25725 and SEEE5101_RS25730).
- Flavin adenine dinucleotide oxidized + Glycerol 3-phosphate → Dihydroxyacetone phosphate + Flavin adenine dinucleotide reduced in the cytosol. glycerol 3 phosphate dehydrogenase FAD irreversible, encoded by SEEE5101_RS25725 or SEEE5101_RS41785 or SEEE5101_RS25730.
- CDP-1,2-ditetradecanoylglycerol + L-serine → CMP + proton + phosphatidylserine (ditetradecanoyl, n-C14:0) in the cytosol. Phosphatidylserine syntase (n-C14:0) (EC 2.7.8.8), encoded by SEEE5101_RS26815.
- proton + phosphatidylserine (ditetradecanoyl, n-C14:0) → Carbon dioxide + phosphatidylethanolamine (ditetradecanoyl, n-C14:0) in the cytosol. Phosphatidylserine decarboxylase (n-C14:0) (EC 4.1.1.65), encoded by SEEE5101_RS38730.
- ATP + Coenzyme A + Pimelate → AMP + Pimeloyl-CoA + Diphosphate in the cytosol. 6-carboxyhexanoate-CoA ligase (EC 6.2.1.14), no gene assigned.
- 1,2-Diacyl-sn-glycerol (didodecanoyl, n-C12:0) + ATP → ADP + proton + 1,2-didodecanoyl-sn-glycerol 3-phosphate in the cytosol. diacylglycerol kinase (n-C12:0) (EC 2.7.1.107), encoded by SEEE5101_RS38195.
- 1,2-Diacyl-sn-glycerol (ditetradecanoyl, n-C14:0) + ATP → ADP + proton + 1,2-ditetradecanoyl-sn-glycerol 3-phosphate in the cytosol. diacylglycerol kinase (n-C14:0) (EC 2.7.1.107), encoded by SEEE5101_RS38195.
- 1,2-Diacyl-sn-glycerol (ditetradec-7-enoyl, n-C14:1) + ATP → ADP + proton + 1,2-ditetradec-7-enoyl-sn-glycerol 3-phosphate in the cytosol. diacylglycerol kinase (n-C14:1) (EC 2.7.1.107), encoded by SEEE5101_RS38195.
- 1,2-Diacyl-sn-glycerol (dihexadecanoyl, n-C16:0) + ATP → ADP + proton + 1,2-dihexadecanoyl-sn-glycerol 3-phosphate in the cytosol. diacylglycerol kinase (n-C16:0) (EC 2.7.1.107), encoded by SEEE5101_RS38195.
- 1,2-Diacyl-sn-glycerol (dihexadec-9-enoyl, n-C16:1) + ATP → ADP + proton + 1,2-dihexadec-9-enoyl-sn-glycerol 3-phosphate in the cytosol. diacylglycerol kinase (n-C16:1) (EC 2.7.1.107), encoded by SEEE5101_RS38195.
- 1,2-Diacyl-sn-glycerol (dioctadecanoyl, n-C18:0) + ATP → ADP + proton + 1,2-dioctadecanoyl-sn-glycerol 3-phosphate in the cytosol. diacylglycerol kinase (n-C18:0) (EC 2.7.1.107), encoded by SEEE5101_RS38195.
- 1,2-Diacyl-sn-glycerol (dioctadec-11-enoyl, n-C18:1) + ATP → ADP + proton + 1,2-dioctadec-11-enoyl-sn-glycerol 3-phosphate in the cytosol. diacylglycerol kinase (n-C18:1) (EC 2.7.1.107), encoded by SEEE5101_RS38195.
- sn-Glycero-3-phosphocholine + Water → Choline + Glycerol 3-phosphate + proton in the cytosol. Glycerophosphodiester Phosphodiesterase (Glycerophosphocholine) (EC 3.1.4.2, 3.1.4.46), encoded by SEEE5101_RS41655 or SEEE5101_RS25740.
- 1,2-Dianteisoheptadecanoyl-sn-glycerol + ATP → ADP + proton + 1,2-dianteisoheptadecanoyl-sn-glycerol 3-phosphate (14-methyl-hexadecanoyl, anteiso-C17) in the cytosol. anteisoheptadecanoyl-Diacylglycerol kinase (EC 2.7.1.107), encoded by SEEE5101_RS38195.
- 1,2-Dianteisopentadecanoyl-sn-glycerol + ATP → ADP + proton + 1,2-dianteisopentadecanoyl-sn-glycerol 3-phosphate (12-methyl-tetradecanoyl, anteiso-C15) in the cytosol. anteisopentadecanoyl-Diacylglycerol kinase (EC 2.7.1.107), encoded by SEEE5101_RS38195.
- 1,2-Diisoheptadecanoyl-sn-glycerol + ATP → ADP + proton + 1,2-diisoheptadecanoyl-sn-glycerol 3-phosphate (15-methyl-hexadecanoyl, iso-C17) in the cytosol. isoheptadecanoyl-Diacylglycerol kinase (EC 2.7.1.107), encoded by SEEE5101_RS38195.
- 1,2-Diisohexadecanoyl-sn-glycerol + ATP → ADP + proton + 1,2-diisohexadecanoyl-sn-glycerol 3-phosphate (14-methyl-pentadecanoyl, iso-C16) in the cytosol. isohexadecanoyl-Diacylglycerol kinase (EC 2.7.1.107), encoded by SEEE5101_RS38195.
- 1,2-Diisopentadecanoyl-sn-glycerol + ATP → ADP + proton + 1,2-diisopentadecanoyl-sn-glycerol 3-phosphate (13-methyl-tetradecanoyl, iso-C15) in the cytosol. isopentadecanoyl-Diacylglycerol kinase (EC 2.7.1.107), encoded by SEEE5101_RS38195.
- 1,2-Diisotetradecanoyl-sn-glycerol + ATP → ADP + proton + 1,2-diisotetradecanoyl-sn-glycerol 3-phosphate (12-methyl-tridecanoyl, iso-C14) in the cytosol. isotetradecanoyl-Diacylglycerol kinase (EC 2.7.1.107), encoded by SEEE5101_RS38195.
- 1-Acyl-sn-glycero-3-phosphoethanolamine (n-C12:0) + Water → laurate + sn-Glycero-3-phosphoethanolamine + proton in the cytosol. Lysophospholipase L1 (2-acylglycerophosphoethanolamine, n-C12:0) (EC 3.1.1.5), encoded by SEEE5101_RS24460.
- sn-Glycero-3-phosphoethanolamine + Water → Ethanolamine + Glycerol 3-phosphate + proton in the cytosol. Glycerophosphodiester phosphodiesterase (Glycerophosphoethanolamine) (EC 3.1.4.46), encoded by SEEE5101_RS41655 or SEEE5101_RS25740.
- 1-Acyl-sn-glycero-3-phosphoethanolamine (n-C14:0) + Water → sn-Glycero-3-phosphoethanolamine + proton + tetradecanoate (n-C14:0) in the cytosol. Lysophospholipase L1 (2-acylglycerophosphoethanolamine, n-C14:0) (EC 3.1.1.5), encoded by SEEE5101_RS24460.
- 1-Acyl-sn-glycero-3-phosphoethanolamine (n-C14:1) + Water → sn-Glycero-3-phosphoethanolamine + proton + tetradecenoate (n-C14:1) in the cytosol. Lysophospholipase L1 (2-acylglycerophosphoethanolamine, n-C14:1) (EC 3.1.1.5), encoded by SEEE5101_RS24460.
- 1-Acyl-sn-glycero-3-phosphoethanolamine (n-C16:0) + Water → sn-Glycero-3-phosphoethanolamine + proton + Hexadecanoate (n-C16:0) in the cytosol. Lysophospholipase L1 (2-acylglycerophosphoethanolamine, n-C16:0) (EC 3.1.1.5), encoded by SEEE5101_RS24460.
- 1-Acyl-sn-glycero-3-phosphoethanolamine (n-C16:1) + Water → sn-Glycero-3-phosphoethanolamine + proton + Hexadecenoate (n-C16:1) in the cytosol. Lysophospholipase L1 (2-acylglycerophosphoethanolamine, n-C16:1) (EC 3.1.1.5), encoded by SEEE5101_RS24460.
- 1-Acyl-sn-glycero-3-phosphoethanolamine (n-C18:0) + Water → sn-Glycero-3-phosphoethanolamine + proton + octadecanoate (n-C18:0) in the cytosol. Lysophospholipase L1 (2-acylglycerophosphoethanolamine, n-C18:0) (EC 3.1.1.5), encoded by SEEE5101_RS24460.
- 1-Acyl-sn-glycero-3-phosphoethanolamine (n-C18:1) + Water → sn-Glycero-3-phosphoethanolamine + proton + octadecenoate (n-C18:1) in the cytosol. Lysophospholipase L1 (2-acylglycerophosphoethanolamine, n-C18:1) (EC 3.1.1.5), encoded by SEEE5101_RS24460.
- 1-Acyl-sn-glycero-3-phosphoglycerol (n-C12:0) + Water → laurate + Glycerophosphoglycerol + proton in the cytosol. Lysophospholipase L1 (2-acylglycerophosphoglycerol, n-C12:0) (EC 3.1.1.5), encoded by SEEE5101_RS24460.
- Glycerophosphoglycerol + Water → Glycerol 3-phosphate + Glycerol + proton in the cytosol. Glycerophosphodiester phosphodiesterase (Glycerophosphoglycerol) (EC 3.1.4.46), encoded by SEEE5101_RS41655 or SEEE5101_RS25740.
- 1-Acyl-sn-glycero-3-phosphoglycerol (n-C14:0) + Water → Glycerophosphoglycerol + proton + tetradecanoate (n-C14:0) in the cytosol. Lysophospholipase L1 (2-acylglycerophosphoglycerol, n-C14:0) (EC 3.1.1.5), encoded by SEEE5101_RS24460.
- 1-Acyl-sn-glycero-3-phosphoglycerol (n-C14:1) + Water → Glycerophosphoglycerol + proton + tetradecenoate (n-C14:1) in the cytosol. Lysophospholipase L1 (2-acylglycerophosphoglycerol, n-C14:1) (EC 3.1.1.5), encoded by SEEE5101_RS24460.
- 1-Acyl-sn-glycero-3-phosphoglycerol (n-C16:0) + Water → Glycerophosphoglycerol + proton + Hexadecanoate (n-C16:0) in the cytosol. Lysophospholipase L1 (2-acylglycerophosphoglycerol, n-C16:0) (EC 3.1.1.5), encoded by SEEE5101_RS24460.
- 1-Acyl-sn-glycero-3-phosphoglycerol (n-C16:1) + Water → Glycerophosphoglycerol + proton + Hexadecenoate (n-C16:1) in the cytosol. Lysophospholipase L1 (2-acylglycerophosphoglycerol, n-C16:1) (EC 3.1.1.5), encoded by SEEE5101_RS24460.
- 1-Acyl-sn-glycero-3-phosphoglycerol (n-C18:0) + Water → Glycerophosphoglycerol + proton + octadecanoate (n-C18:0) in the cytosol. Lysophospholipase L1 (2-acylglycerophosphoglycerol, n-C18:0) (EC 3.1.1.5), encoded by SEEE5101_RS24460.
- 1-Acyl-sn-glycero-3-phosphoglycerol (n-C18:1) + Water → Glycerophosphoglycerol + proton + octadecenoate (n-C18:1) in the cytosol. Lysophospholipase L1 (2-acylglycerophosphoglycerol, n-C18:1) (EC 3.1.1.5), encoded by SEEE5101_RS24460.
- 2-dodecanoyl-sn-glycerol 3-phosphate + Water → laurate + Glycerol 3-phosphate + 2 proton in the cytosol. Lysophospholipase L2 (2-acylglycerophosphotidate, n-C12:0) (EC 3.1.1.5), encoded by SEEE5101_RS24460.
- 2-tetradecanoyl-sn-glycerol 3-phosphate + Water → Glycerol 3-phosphate + 2 proton + tetradecanoate (n-C14:0) in the cytosol. Lysophospholipase L2 (2-acylglycerophosphotidate, n-C14:0) (EC 3.1.1.5), encoded by SEEE5101_RS24460.
- 2-tetradec-7-enoyl-sn-glycerol 3-phosphate + Water → Glycerol 3-phosphate + 2 proton + tetradecenoate (n-C14:1) in the cytosol. Lysophospholipase L2 (2-acylglycerophosphotidate, n-C14:1) (EC 3.1.1.5), encoded by SEEE5101_RS24460.
- 2-hexadecanoyl-sn-glycerol 3-phosphate + Water → Glycerol 3-phosphate + 2 proton + Hexadecanoate (n-C16:0) in the cytosol. Lysophospholipase L2 (2-acylglycerophosphotidate, n-C16:0) (EC 3.1.1.5), encoded by SEEE5101_RS24460.
- 2-hexadec-9-enoyl-sn-glycerol 3-phosphate + Water → Glycerol 3-phosphate + 2 proton + Hexadecenoate (n-C16:1) in the cytosol. Lysophospholipase L2 (2-acylglycerophosphotidate, n-C16:1) (EC 3.1.1.5), encoded by SEEE5101_RS24460.
- 2-octadecanoyl-sn-glycerol 3-phosphate + Water → Glycerol 3-phosphate + 2 proton + octadecanoate (n-C18:0) in the cytosol. Lysophospholipase L2 (2-acylglycerophosphotidate, n-C18:0) (EC 3.1.1.5), encoded by SEEE5101_RS24460.
- 2-octadec-11-enoyl-sn-glycerol 3-phosphate + Water → Glycerol 3-phosphate + 2 proton + octadecenoate (n-C18:1) in the cytosol. Lysophospholipase L2 (2-acylglycerophosphotidate, n-C18:1) (EC 3.1.1.5), encoded by SEEE5101_RS24460.
- 2-Acyl-sn-glycero-3-phosphoethanolamine (n-C12:0) + Water → laurate + sn-Glycero-3-phosphoethanolamine + proton in the cytosol. Lysophospholipase L2 (2-acylglycerophosphoethanolamine, n-C12:0) (EC 3.1.1.5), encoded by SEEE5101_RS24460.
- 2-Acyl-sn-glycero-3-phosphoethanolamine (n-C14:0) + Water → sn-Glycero-3-phosphoethanolamine + proton + tetradecanoate (n-C14:0) in the cytosol. Lysophospholipase L2 (2-acylglycerophosphoethanolamine, n-C14:0) (EC 3.1.1.5), encoded by SEEE5101_RS24460.
- 2-Acyl-sn-glycero-3-phosphoethanolamine (n-C14:1) + Water → sn-Glycero-3-phosphoethanolamine + proton + tetradecenoate (n-C14:1) in the cytosol. Lysophospholipase L2 (2-acylglycerophosphoethanolamine, n-C14:1) (EC 3.1.1.5), encoded by SEEE5101_RS24460.
- 2-Acyl-sn-glycero-3-phosphoethanolamine (n-C16:0) + Water → sn-Glycero-3-phosphoethanolamine + proton + Hexadecanoate (n-C16:0) in the cytosol. Lysophospholipase L2 (2-acylglycerophosphoethanolamine, n-C16:0) (EC 3.1.1.5), encoded by SEEE5101_RS24460.
- 2-Acyl-sn-glycero-3-phosphoethanolamine (n-C16:1) + Water → sn-Glycero-3-phosphoethanolamine + proton + Hexadecenoate (n-C16:1) in the cytosol. Lysophospholipase L2 (2-acylglycerophosphoethanolamine, n-C16:1) (EC 3.1.1.5), encoded by SEEE5101_RS24460.
- 2-Acyl-sn-glycero-3-phosphoethanolamine (n-C18:0) + Water → sn-Glycero-3-phosphoethanolamine + proton + octadecanoate (n-C18:0) in the cytosol. Lysophospholipase L2 (2-acylglycerophosphoethanolamine, n-C18:0) (EC 3.1.1.5), encoded by SEEE5101_RS24460.
- 2-Acyl-sn-glycero-3-phosphoethanolamine (n-C18:1) + Water → sn-Glycero-3-phosphoethanolamine + proton + octadecenoate (n-C18:1) in the cytosol. Lysophospholipase L2 (2-acylglycerophosphoethanolamine, n-C18:1) (EC 3.1.1.5), encoded by SEEE5101_RS24460.
- 2-Acyl-sn-glycero-3-phosphoglycerol (n-C12:0) + Water → laurate + Glycerophosphoglycerol + proton in the cytosol. Lysophospholipase L2 (2-acylglycerophosphoglycerol, n-C12:0) (EC 3.1.1.5), encoded by SEEE5101_RS24460.
- 2-Acyl-sn-glycero-3-phosphoglycerol (n-C14:0) + Water → Glycerophosphoglycerol + proton + tetradecanoate (n-C14:0) in the cytosol. Lysophospholipase L2 (2-acylglycerophosphoglycerol, n-C14:0) (EC 3.1.1.5), encoded by SEEE5101_RS24460.
- 2-Acyl-sn-glycero-3-phosphoglycerol (n-C14:1) + Water → Glycerophosphoglycerol + proton + tetradecenoate (n-C14:1) in the cytosol. Lysophospholipase L2 (2-acylglycerophosphoglycerol, n-C14:1) (EC 3.1.1.5), encoded by SEEE5101_RS24460.
- 2-Acyl-sn-glycero-3-phosphoglycerol (n-C16:0) + Water → Glycerophosphoglycerol + proton + Hexadecanoate (n-C16:0) in the cytosol. Lysophospholipase L2 (2-acylglycerophosphoglycerol, n-C16:0) (EC 3.1.1.5), encoded by SEEE5101_RS24460.
- 2-Acyl-sn-glycero-3-phosphoglycerol (n-C16:1) + Water → Glycerophosphoglycerol + proton + Hexadecenoate (n-C16:1) in the cytosol. Lysophospholipase L2 (2-acylglycerophosphoglycerol, n-C16:1) (EC 3.1.1.5), encoded by SEEE5101_RS24460.
- 2-Acyl-sn-glycero-3-phosphoglycerol (n-C18:0) + Water → Glycerophosphoglycerol + proton + octadecanoate (n-C18:0) in the cytosol. Lysophospholipase L2 (2-acylglycerophosphoglycerol, n-C18:0) (EC 3.1.1.5), encoded by SEEE5101_RS24460.
- 2-Acyl-sn-glycero-3-phosphoglycerol (n-C18:1) + Water → Glycerophosphoglycerol + proton + octadecenoate (n-C18:1) in the cytosol. Lysophospholipase L2 (2-acylglycerophosphoglycerol, n-C18:1) (EC 3.1.1.5), encoded by SEEE5101_RS24460.